glycerolipid metabolism in an organism or community that the file does not name
Subsystem of Model Exported from COBRA Toolbox (emilpaulitz/PCM), a genome-scale metabolic model of an organism or community that the file does not name. It holds 6 reactions and 2 genes.

1. ATP:glycerol 3-phosphotransferase, EC 2.7.1.30
   Adenosine 5-triphosphate + Glycerol + 0.446751 prot_standard -> Adenosine 5-diphosphate + H+, proton + sn-Glycerol 3-phosphate  (chloroplast)
   Note: Evidence and GPR from Uniprot or BRENDA

2. ATP:glycerol 3-phosphotransferase (reversible), EC 2.7.1.30
   Adenosine 5-diphosphate + H+, proton + sn-Glycerol 3-phosphate + 0.446751 prot_standard -> Adenosine 5-triphosphate + Glycerol  (chloroplast)
   Note: Evidence and GPR from Uniprot or BRENDA

3. glycerol:NAD+ oxidoreductase, EC 1.1.1.21, 1.1.1.72
   Glycerol + NAD+ + 0.446751 prot_standard -> NADH + H+, proton + D-Glyceraldehyde  (chloroplast)
   Note: Evidence and GPR from Uniprot or BRENDA

4. UDP-sulfoquinovose synthase, EC 3.13.1.1
   UDP-Glucose + H+, proton + Sulfite + 123.381 prot_G01157 -> H2O, water + UDP-6-sulfoquinovose  (chloroplast)
   Genes: ATTaz_0_4G40130

5. D-glyceraldehyde:NAD+ oxidoreductase, EC 1.2.1.3
   H2O, water + D-Glyceraldehyde + NAD+ + 0.933783 prot_Q8W033 -> NADH + 2 H+, proton + Glycerate  (chloroplast)
   Genes: At4g34240
   Note: Imported from aragem model, gpr from Uniprot

6. glycerol:NADP+ oxidoreductase, EC 1.1.1.2, 1.1.1.21, 1.1.1.372, 1.1.1.72
   NADP+ + Glycerol + 0.446751 prot_standard -> NADPH + H+, proton + D-Glyceraldehyde  (chloroplast)
   Note: Evidence and GPR from Uniprot or BRENDA

Genes: At4g34240, ATTaz_0_4G40130